PWY-8184 in an organism or community that the file does not name
Subsystem of output (mishakula-group/BioEMMA_article), a genome-scale metabolic model of an organism or community that the file does not name. It holds 3 reactions and 3 genes.

reaction | equation | compartment | EC | gene rule | PMID
L-Leucine:2-oxoglutarate aminotransferase | 2-Oxoglutarate + L-Leucine <=> L-Glutamate + 4MOP | cytosol | 2.6.1.6, 2.6.1.42 | BJKHBEAE_00475 or BJKHBEAE_01739 or BJKHBEAE_03046 | -
L-Valine:2-oxoglutarate aminotransferase | 2-Oxoglutarate + L-Valine <=> L-Glutamate + 3-Methyl-2-oxobutanoate | cytosol | 2.6.1.6, 2.6.1.42 | BJKHBEAE_00475 or BJKHBEAE_01739 or BJKHBEAE_03046 | -
L-Isoleucine:2-oxoglutarate aminotransferase | 2-Oxoglutarate + L-Isoleucine <=> L-Glutamate + 3MOP | cytosol | 2.6.1.6, 2.6.1.42 | BJKHBEAE_00475 or BJKHBEAE_01739 or BJKHBEAE_03046 | -

Genes: BJKHBEAE_00475, BJKHBEAE_01739, BJKHBEAE_03046